SRR9220006.asm1 (Gibbons-Lab/2021_microbiome_course_data), a genome-scale metabolic model of an organism or community that the file does not name: subsystems with one or two reactions
The model file names no subsystems; reactions are grouped by the subsystem or pathway that their identifiers have in BiGG, VMH, KEGG or MetaCyc, so a group may be only a fragment of its pathway.

1. 2-dehydropantoate formaldehyde-lyase (3-methyl-2-oxobutanoate-forming), EC 2.1.2.11, 4.1.2.12
   2-Dehydropantoate ⇌ 3-Methyl-2-oxobutanoate + Formaldehyde  (cytosol)
Subsystem: Pantothenate and CoA biosynthesis

1. 2 succinyl 6 hydroxy 2 4 cyclohexadiene 1 carboxylate synthase, EC 2.2.1.9, 2.5.1.64, 4.1.1.71, 4.1.3.-, 4.2.99.20
   2-Oxoglutarate + H+ + Isochorismate ⇌ 2-Succinyl-6-hydroxy-2,4-cyclohexadiene-1-carboxylate + CO2 + Pyruvate  (cytosol)
2. R05611
   All-trans-Heptaprenyl diphosphate + Isopentenyl diphosphate → All-trans-Octaprenyl diphosphate + Diphosphate  (cytosol)
Subsystem: Ubiquinone and other terpenoid-quinone biosynthesis

1. 3-oxoadipyl-CoA thiolase, EC 2.3.1.16, 2.3.1.174
   CoA + 3-Oxoadipyl-CoA → Acetyl-CoA + Succinyl-CoA  (cytosol)
2. 4 carboxymuconolactone decarboxylase, EC 4.1.1.44
   4-Carboxymuconolactone + H+ → 5-Oxo-4,5-dihydrofuran-2-acetate + CO2  (cytosol)
   Genes: k141_22_36
Subsystem: Benzoate degradation

1. Phosphoacetylglucosamine mutase, EC 5.4.2.3
   N-Acetyl-D-glucosamine 6-phosphate ⇌ N-Acetyl-D-glucosamine 1-phosphate  (cytosol)
   Genes: k141_14_3
Subsystem: Aminosugars metabolism

1. O3-Acetyl-L-serine acetate-lyase (adding hydrogen sulfide), cytosol, EC 2.5.1.47
   O-Acetyl-L-serine + Selenide → Acetate + Selenocysteine  (cytosol)
   Genes: k141_27_16
2. Selenocysteine lyase (nadph)
   NADPH + Selenocysteine → L-Alanine + NADP+ + Selenide  (cytosol)
   Genes: k141_10_109
Subsystem: Selenoamino acid metabolism

1. Acetoin dehydrogenase
   R Acetoin + CoA + NAD+ → Acetaldehyde + Acetyl-CoA + H+ + NADH  (cytosol)
   Genes: k141_22_46
Subsystem: Alternate Carbon, Butanediol Metabolism

1. Adenylate kinase (d form)
   DAMP + DATP ⇌ 2 DADP  (cytosol)
   Genes: k141_31_403
Subsystem: Nucleotides

1. MNXR85327, EC 3.5.1.90
   Adenosyl cobinamide + H2O ⇌ Adenosyl-cobyric acid + 1-Aminopropan-2-ol  (cytosol)
   Genes: k141_31_24
Subsystem: Vitamins & Cofactor Biosynthesis

1. 4 amino 5 hydroxymethyl 2 methylpyrimidine synthetase
   5-amino-1-(5-phospho-D-ribosyl)imidazole + H2O → 4-Amino-5-hydroxymethyl-2-methylpyrimidine + Glycolaldehyde + 0.5 O2 + Phosphate  (cytosol)
   Genes: k141_10_170
Subsystem: Coenzymes and prosthetic groups

1. O-aceytlhomoserine thiol lyase
   O Acetyl L homoserine + Hydrogen sulfide → Acetate + L-Homocysteine + H+  (cytosol)
   Genes: k141_27_147 or k141_8_38
Subsystem: Amino acid metabolism: Cysteine and Methionine metabolism

1. Phosphoribosylaminoimidazole carboxylase, EC 4.1.1.21
   5-amino-1-(5-phospho-D-ribosyl)imidazole + CO2 ⇌ 5-amino-1-(5-phospho-D-ribosyl)imidazole-4-carboxylate + H+  (cytosol)
   Genes: k141_27_51 or k141_27_52 or (k141_27_51 and k141_27_52)
Subsystem: IMP Biosynthesis

1. Branched-chain-amino-acid transaminase
   (S)-3-Methyl-2-oxopentanoate + L-Glutamate ⇌ 2-Oxoglutarate + L-Isoleucine  (cytosol)
   Genes: k141_10_143
2. D-alanine transaminase, EC 2.6.1.21
   2-Oxoglutarate + D-Alanine ⇌ D-Glutamate + Pyruvate  (cytosol)
   Genes: k141_34_2
Subsystem: Stickland Reaction

1. Alcohol dehydrogenase  glycerol  NADP, EC 1.1.1.2, 1.1.1.21, 1.1.1.372, 1.1.1.72
   D-Glyceraldehyde + H+ + NADPH ⇌ Glycerol + NADP+  (cytosol)
   Genes: k141_31_380 or k141_6_5 or k141_8_57
Subsystem: Glycerolipid metabolism

1. Amidase, EC 3.5.1.4
   Acetamide + H2O → Acetate + Ammonium  (cytosol)
   Genes: k141_34_23
2. Choline dehydrogenase, EC 1.1.1.1
   Choline + NAD+ → Betaine aldehyde + H+ + NADH  (cytosol)
   Genes: k141_31_380 or k141_8_57
Subsystem: Other Amino Acid Metabolism

1. Anthranilate synthase 2, EC 4.1.3.27
   Chorismate + Ammonium → Anthranilate + H2O + H+ + Pyruvate  (cytosol)
   Genes: k141_22_116 or k141_31_61 or (k141_22_116 and k141_31_61)
Subsystem: Phenylalanine, tyrosine and tryptophan biosynthesis

1. ATP:pantetheine-4'-phosphate adenylyltransferase, EC 2.7.7.3
   ATP + H+ + Pantetheine 4'-phosphate → Dephospho-CoA + Diphosphate  (cytosol)
   Genes: k141_31_283
Subsystem: Cofactor and Prosthetic Group Biosynthesis, Pantothenate and CoA Biosynthesis

1. Aspartate 4-decarboxylase, EC 4.1.1.12
   L-Aspartate + H+ → L-Alanine + CO2  (cytosol)
   Genes: k141_7_9
Subsystem: Alanine, aspartate and glutamate metabolism

1. Beta glucosidase  periplasmic
   Cellobiose + H2O → 2 D-Glucose  (periplasm)
   Genes: k141_7_28
Subsystem: Cell Envelope Biosynthesis, Cellulose Metabolism

1. Choline dehydrogenase  FAD dependent, EC 1.1.99.1
   Choline + FAD → Betaine aldehyde + FADH2  (cytosol)
   Genes: k141_27_58
Subsystem: Other function

1. MNXR26399
   Carbon monoxide + 2 Oxidized ferredoxin + H2O ⇌ CO2 + 2 Reduced ferredoxin + 2 H+  (cytosol)
Subsystem: Carbon metabolism

1. Copper  Cu2  transport out via proton antiport  periplasm
   Copper [cytosol] + H+ [periplasm] + Potassium [periplasm] → Copper [periplasm] + H+ [cytosol] + Potassium [cytosol]
   Genes: k141_12_35
Subsystem: Heavy Metal Tolerance

1. Menaquinol oxidase  71 protons
   2 H+ [cytosol] + Menaquinol 7 [cytosol] + 0.5 O2 [cytosol] → H2O [cytosol] + 2 H+ [extracellular space] + Menaquinone 7 [cytosol]
   Genes: k141_34_71
Subsystem: Membrane bioenergetics

1. Methionine racemase
   L-Methionine ⇌ D-Methionine  (cytosol)
2. D Amino acid dehydrogenase  D met
   FAD + H2O + D-Methionine → 2-keto-4-methylthiobutyrate + FADH2 + Ammonium  (cytosol)
Subsystem: Alternate Carbon and Nitrogen source, D Amino acids Metabolism

1. Dihydrofolate reductase (NAD+), EC 1.5.1.3
   7,8-Dihydrofolate + H+ + NADH → NAD+ + 5,6,7,8-Tetrahydrofolate  (cytosol)
   Genes: k141_31_458
2. Glycine cleavage complex, EC 2.1.2.10
   S Aminomethyldihydrolipoylprotein CH6NS2X + 5,6,7,8-Tetrahydrofolate → Dihydrolipolprotein H2S2X + 5,10-Methylenetetrahydrofolate + Ammonium  (cytosol)
   Genes: k141_6_47
Subsystem: One carbon pool by folate

1. Deamino-NAD+ nucleotidohydrolase, EC 3.6.1.22, 3.6.1.9
   Deamino-NAD+ + H2O → AMP + 2 H+ + Nicotinate D-ribonucleotide  (cytosol)
   Genes: k141_6_46
2. Nicotinate-mononucleotide adenylyltransferase, EC 6.3.5.1
   ATP + Deamino-NAD+ + L-Glutamine + H2O → AMP + L-Glutamate + H+ + NAD+ + Diphosphate  (cytosol)
   Genes: k141_33_57
Subsystem: NAD Metabolism

1. Dihydrouracil dehydrogenase (NADP), EC 1.3.1.2
   5,6-dihydrouracil + NADP+ ⇌ H+ + NADPH + Uracil  (cytosol)
   Genes: k141_10_167
Subsystem: Pyrimidine catabolism

1. Enolase-phosphatase E1, EC 3.1.3.77
   2,3-diketo-5-methylthio-1-phosphopentane + H2O → 1,2-Dihydroxy-5-(methylthio)pent-1-en-3-one + Phosphate  (cytosol)
Subsystem: Methionine Salvage

1. Fatty acid  CoA ligase  tetradecanoate
   ATP + CoA + Tetradecanoate (n-C14:0) → AMP + Diphosphate + Tetradecanoyl-CoA (n-C14:0CoA)  (cytosol)
   Genes: k141_10_120 or k141_22_127 or k141_22_3 or k141_22_4 or k141_30_46 or k141_34_70
2. R hydroxy acyl CoA thioesterase  C40
   (R)-3-Hydroxybutyryl-CoA + H2O → (R)-3-Hydroxybutanoate + CoA + H+  (cytosol)
   Genes: k141_8_45
Subsystem: Fatty Acid Degradation

1. Farnesyltranstransferase, EC 2.5.1.29
   Farnesyl diphosphate + Isopentenyl diphosphate → Geranylgeranyl diphosphate + Diphosphate  (cytosol)
   Genes: k141_17_18 or k141_33_81
Subsystem: Cholesterol metabolism

1. GCDH
   Glutaryl-CoA mitochondria ⇌ Crotonoyl-CoA + CO2 + H+  (cytosol)
Subsystem: Lysine degradation

1. GDOCBIK
   Adenosyl cobinamide + GTP ⇌ Adenosyl cobinamide phosphate + GDP + H+  (cytosol)
Subsystem: Vitamin B12 and protoheme metabolism

1. Glucoronate dehydrogenase
   D-Glucuronate + H2O + NAD+ ⇌ D-Glucarate + 2 H+ + NADH  (cytosol)
Subsystem: Alternate Carbon, Ascorbate and Aldarate Metabolism

1. Glucan hydrolysis by beta-1,4- and beta-1,3 glucosidase
   Beta-1,3/1,4-glucan (Barley, n=4, Glc beta1->3,4 Glc) + 3 H2O → 4 D-Glucose  (cytosol)
   Genes: k141_7_28 or k141_7_37
2. Glucan hydrolysis by beta-1,4- and beta-1,3 glucosidase
   Beta-1,3/1,4-glucan (Barley, n=6, Glc beta1->3,4 Glc) + 5 H2O → 6 D-Glucose  (cytosol)
   Genes: k141_7_28 or k141_7_37
Subsystem: Glucan Metabolism

1. 4-aminobutyrate/glutamate antiport
   4-Aminobutanoate [cytosol] + L-Glutamate [extracellular space] ⇌ 4-Aminobutanoate [extracellular space] + L-Glutamate [cytosol]
Subsystem: Putative Transporters

1. Glutathione peridoxase, EC 1.11.1.9
   2 Reduced glutathione + Hydrogen peroxide → Oxidized glutathione + 2 H2O  (cytosol)
   Genes: k141_30_46
Subsystem: Glutathione metabolism

1. Bidirectional [NiFe] Hydrogenase, EC 1.12.1.3, 1.12.1.5
   H+ + NADPH ⇌ Hydrogen + NADP+  (cytosol)
Subsystem: Hydrogen production

1. 3-Mercaptopyruvate:Cyanide Sulfurtransferase
   Mercaptopyruvate + Sulfite → Pyruvate + Thiosulfate  (cytosol)
Subsystem: Sulfite metabolism

1. Isocitrate dehydrogenase (NAD), EC 1.1.1.286, 1.1.1.41
   Isocitrate + NAD+ ⇌ 2-Oxoglutarate + CO2 + NADH  (cytosol)
   Genes: k141_6_50
Subsystem: Citrate cycle (TCA cycle)

1. B-ketoacyl synthetase (n-C14:0), EC 2.3.1.41
   Acetyl-CoA + 17 H+ + 6 Malonyl CoA + 12 NADPH → 6 CO2 + 7 CoA + 5 H2O + 12 NADP+ + Tetradecanoate (n-C14:0)  (cytosol)
   Genes: k141_10_148
Subsystem: Lipids

1. B-ketoacyl synthetase (palmitate, n-C16:0), EC 2.3.1.41, 2.3.1.85
   Acetyl-CoA + 20 H+ + 7 Malonyl CoA + 14 NADPH → 7 CO2 + 8 CoA + 6 H2O + Hexadecanoate (n-C16:0) + 14 NADP+  (cytosol)
   Genes: k141_10_148
Subsystem: Fatty acid elongation

1. R00457
   2-Oxoglutarate + L-Lysine ⇌ L 2 Aminoadipate 6 semialdehyde + L-Glutamate  (cytosol)
Subsystem: L-alpha-aminoadipic acid (L-AAA) biosynthesis

1. Laminaribiase
   H2O + Laminaribiose → 2 D-Glucose  (cytosol)
   Genes: k141_7_28 or k141_7_37
Subsystem: Laminarine Metabolism

1. Manose epimerase
   D-Mannose ⇌ D-Glucose  (cytosol)
   Genes: k141_33_155
Subsystem: Alternate Carbon

1. MECDPDH4E
   2-C-methyl-D-erythritol 2,4-cyclodiphosphate + Reduced ferredoxin + H+ ⇌ Oxidized ferredoxin + 1-hydroxy-2-methyl-2-(E)-butenyl 4-diphosphate + H2O  (cytosol)
   Genes: k141_17_15
2. 2C-methyl-D-erythritol 2,4 cyclodiphosphate dehydratase
   2-C-methyl-D-erythritol 2,4-cyclodiphosphate + NADPH → 1-hydroxy-2-methyl-2-(E)-butenyl 4-diphosphate + H2O + NADP+  (cytosol)
   Genes: k141_17_15
Subsystem: Terpenoid backbone biosynthesis

1. Metanesulfonate reductase  NADPH2, EC 1.8.2.2
   Methanethiol + 3 H2O + 3 NADP+ ⇌ 4 H+ + Methanesulfonate + 3 NADPH  (cytosol)
2. PAPSSH, EC 3.6.2.2
   2 H+ + Adenosine 3',5'-bisphosphate + Sulfate ⇌ H2O + 3'-Phosphoadenylyl sulfate  (cytosol)
Subsystem: Sulfur metabolism

1. 5, 10 methylenetetrahydrofolate reductase NADPH, EC 1.5.1.20
   2 H+ + 5,10-Methylenetetrahydrofolate + NADPH → 5-Methyltetrahydrofolate + NADP+  (cytosol)
   Genes: k141_10_160
Subsystem: Cofactor biosynthesis: Folate biosynthesis

1. NAPRTase (rev), EC 2.4.2.11
   H+ + Nicotinate + 5-Phospho-alpha-D-ribose 1-diphosphate ⇌ Nicotinate D-ribonucleotide + Diphosphate  (cytosol)
   Genes: k141_31_289
2. L-aspartate oxidase, EC 1.4.1.21
   L-Aspartate + NAD+ → 2 H+ + Iminoaspartate + NADH  (cytosol)
Subsystem: Nicotinate and nicotinamide metabolism

1. Nitrite transport, extracellular
   Nitrite [cytosol] ⇌ Nitrite [extracellular space]
2. Cation Diffusion Facilitator (Cdf) Tcdb:2.A.4.2.3
   Zinc [extracellular space] → Zinc [cytosol]
   Genes: k141_22_20
Subsystem: Channel-type facilitator

1. Ammomnium proton dissociation
   H+ + Ammonia ⇌ Ammonium  (cytosol)
   Genes: none (spontaneous)
Subsystem: Other

1. Nitrate transport, extracellular
   Nitrate [extracellular space] ⇌ Nitrate [cytosol]
Subsystem: NO3 transport

1. Nucleoside-triphosphatase (ATP), EC 3.6.1.15, 3.6.1.3, 3.6.1.5, 3.6.1.8, 3.6.3.1, 3.6.3.10, 3.6.3.11, 3.6.3.12, 3.6.3.14, 3.6.3.15, 3.6.3.16, 3.6.3.17, 3.6.3.18, 3.6.3.19, 3.6.3.2, 3.6.3.20, 3.6.3.21, 3.6.3.22, 3.6.3.23, 3.6.3.24, 3.6.3.25, 3.6.3.26, 3.6.3.27, 3.6.3.28, 3.6.3.29, 3.6.3.3, 3.6.3.30, 3.6.3.31, 3.6.3.32, 3.6.3.33, 3.6.3.34, 3.6.3.35, 3.6.3.36, 3.6.3.37, 3.6.3.38, 3.6.3.39, 3.6.3.4, 3.6.3.40, 3.6.3.41, 3.6.3.42, 3.6.3.43, 3.6.3.44, 3.6.3.46, 3.6.3.47, 3.6.3.48, 3.6.3.49, 3.6.3.5, 3.6.3.50, 3.6.3.51, 3.6.3.52, 3.6.3.53, 3.6.3.54, 3.6.3.6, 3.6.3.7, 3.6.3.8, 3.6.3.9, 3.6.4.1, 3.6.4.10, 3.6.4.11, 3.6.4.12, 3.6.4.13, 3.6.4.2, 3.6.4.3, 3.6.4.4, 3.6.4.5, 3.6.4.6, 3.6.4.7, 3.6.4.8, 3.6.4.9
   ATP + H2O → ADP + H+ + Phosphate  (cytosol)
   Genes: k141_37_7
2. ATP maintenance requirement, EC 3.6.1.15, 3.6.1.3, 3.6.1.5
   ATP + H2O → ADP + H+ + Phosphate  (cytosol)
Subsystem: Biomass and maintenance functions

1. NTRARz
   Nitrate + Reduced thioredoxin → H2O + Nitrite + Oxidized thioredoxin  (cytosol)
   Genes: k141_30_46
Subsystem: Nitrite metabolism

1. Ornithine transport via ABC system, EC 3.6.3.21
   ATP [cytosol] + H2O [cytosol] + Ornithine [extracellular space] → ADP [cytosol] + H+ [cytosol] + Ornithine [cytosol] + Phosphate [cytosol]
   Genes: k141_27_33
Subsystem: ORN transport

1. Pyruvate carboxylase, EC 6.4.1.1
   ATP + Bicarbonate + Pyruvate → ADP + H+ + Oxaloacetate + Phosphate  (cytosol)
   Genes: k141_31_315
2. Pyruvate dehydrogenase (dihydrolipoamide dehydrogenase) reversible, EC 1.8.1.4
   Dihydrolipoamide + NAD+ → H+ + Lipoamide + NADH  (cytosol)
   Genes: k141_30_45 or k141_33_15
Subsystem: TCA cycle

1. PDH2
   CoA + FMN C17H19N4O9P + H+ + Pyruvate → Acetyl-CoA + CO2 + Reduced FMN  (cytosol)
Subsystem: Glycolysis

1. Phenethylamine oxidase, EC 1.4.3.21, 1.4.3.22, 1.4.3.4, 1.4.3.6
   H2O + O2 + Phenethylamine → Hydrogen peroxide + Ammonium + Phenylacetaldehyde  (cytosol)
Subsystem: Phenylalanine metabolism

1. PhenylethylalcoholPQQ oxidoreductase
   Phenylethyl alcohol + Pyrroloquinoline-quinone + H+ → Phenylacetaldehyde + Reduced pyrroloquinoline-quinone  (periplasm)
Subsystem: Aromatic Compounds Degradation, Phenylacetyl CoA Catabolom

1. Phosphoenolpyruvate carboxylase
   Bicarbonate + Phosphoenolpyruvate → Oxaloacetate + Phosphate  (cytosol)
   Genes: k141_31_48
Subsystem: Pyruvate metabolism/TCA Reactions

1. Phosphoketolase (fructose-6-phosphate utilizing)
   D-Fructose 6-phosphate + Phosphate → Acetyl phosphate + D-Erythrose 4-phosphate + H2O  (cytosol)
   Genes: k141_10_81
Subsystem: Calvin cycle/Pentose phosphate pathway

1. Propionyl-CoA carboxylase, EC 6.4.1.3
   ATP + Bicarbonate + Propanoyl-CoA → ADP + H+ + (S)-Methylmalonyl-CoA + Phosphate  (cytosol)
   Genes: k141_31_316 or (k141_31_315 and k141_31_316)
Subsystem: Propanoate metabolism

1. Polyphosphate utilization  GDP dependent
   47 GDP + Polyphosphate 50 → 47 GTP + Inorganic triphosphate  (cytosol)
   Genes: k141_31_187
2. Polyphosphate kinase  PolyP synthesis
   47 ATP + Inorganic triphosphate ⇌ 47 ADP + Polyphosphate 50  (cytosol)
   Genes: k141_31_187
Subsystem: Inorganic polyphosphates metabolism

1. 4'-Phosphopantothenate:L-cysteine ligase, EC 6.3.2.5
   D-4'-Phosphopantothenate + ATP + L-Cysteine → N-((R)-4-Phosphopantothenoyl)-L-cysteine + AMP + H+ + Diphosphate  (cytosol)
   Genes: k141_27_10
Subsystem: CoA Biosynthesis

1. Pseudouridylate synthase
   Alpha-D-Ribose 5-phosphate + Uracil → H2O + Pseudouridine 5 phosphate  (cytosol)
   Genes: k141_12_14 or k141_2_8
Subsystem: Translation

1. Raffinose hydrolyzing enzyme, EC 3.2.1.26
   H2O + Raffinose → D-Fructose + Melibiose  (cytosol)
   Genes: k141_17_22
Subsystem: Raffinose Metabolism

1. Raffinose hydrolase, EC 3.2.1.26
   H2O + Raffinose → D-Fructose + Melibiose  (periplasm)
   Genes: k141_17_22
Subsystem: Alternate Carbon source

1. Succinyl-coA reductase (NADPH), EC 1.2.1.76
   H+ + NADPH + Succinyl-CoA ⇌ CoA + NADP+ + Succinic semialdehyde  (cytosol)
   Genes: k141_31_380
Subsystem: Oxidoreduction of electron transfer metabolites

1. Sulfite reductase  NADPH2, EC 1.8.1.2
   3 H2O + Hydrogen sulfide + 3 NADP+ ⇌ 5 H+ + 3 NADPH + Sulfite  (cytosol)
Subsystem: Phosphate and sulfur

1. THZSN
   L-Cysteine + 1-deoxy-D-xylulose + L-Tyrosine → 4-Hydroxy-benzyl alcohol + 4-Methyl-5-(2-hydroxyethyl)-thiazole + CO2 + H2O + 2 H+ + Ammonium + Pyruvate  (cytosol)
   Genes: k141_31_128
Subsystem: Thiamin Biosynthesis

1. Tryptophan transaminase, EC 2.6.1.27
   2-Oxoglutarate + L-Tryptophan ⇌ L-Glutamate + Indolepyruvate  (cytosol)
   Genes: k141_30_32 or k141_31_257 or k141_31_306 or k141_7_9
Subsystem: Tryptophan metabolism

1. UDP-N-acetylglucosamine 4-epimerase, EC 5.1.3.2, 5.1.3.7
   UDP-N-acetyl-D-glucosamine ⇌ UDP-N-acetyl-D-galactosamine  (cytosol)
   Genes: k141_31_461
Subsystem: Aminosugar metabolism

1. UDP-N-acetylglucosamine-N-acetylmuramyl-(pentapeptide)pyrophosphoryl-undecaprenol N-acetylglucosamine transferase, EC 2.4.1.227
   Undecaprenyl-diphospho-N-acetylmuramoyl-L-alanyl-gamma-D-glutamyl-L-lysyl-D-alanyl-D-alanine + UDP-N-acetyl-D-glucosamine → H+ + Undecaprenyl-diphospho-N-acetylmuramoyl-(N-acetylglucosamine)-L-alanyl-gamma-D-glutamyl-L-lysyl-D-alanyl-D-alanine + UDP  (cytosol)
   Genes: k141_33_158
Subsystem: Peptidoglycan Metabolism